A KEGG organism pathway
Organism: Gordonia sp. 135 (Prokaryotes > Bacteria > Actinomycetota > Gordonia)
Projected from a reference pathway through KEGG orthologs, so not all of it need apply to this organism.
Only part of this genome's gene assignments is listed here.

[Genes]
GKZ92_17640: DNA-directed RNA polymerase subunit alpha [K03040; EC 2.7.7.6]
GKZ92_05135: DNA-directed RNA polymerase subunit beta [K03043; EC 2.7.7.6]
GKZ92_05140: DNA-directed RNA polymerase subunit beta' [K03046; EC 2.7.7.6]
GKZ92_12365: DNA-directed RNA polymerase subunit omega [K03060; EC 2.7.7.6]

This pathway is RNA polymerase - Gordonia sp. 135.
KEGG pathway god03020
Class: Genetic Information Processing > Transcription
